One subsystem of KBase model GCF_001483385.1, a genome-scale metabolic model of Tenacibaculum dicentrarchi: 4 reactions and 4 genes.
The model file names no subsystems; reactions are grouped by the subsystem or pathway that their identifiers have in BiGG, VMH, KEGG or MetaCyc, so a group may be only a fragment of its pathway.

1. 3-Hydroxypropionyl-CoA hydro-lyase, EC 4.2.1.116, 4.2.1.17
   3-Hydroxypropanoyl-CoA <=> H2O + Acrylyl-CoA  (cytosol)
   Genes: AUW17_RS00295

2. L-aspartate 1-carboxy-lyase (beta-alanine-forming), EC 4.1.1.11, 4.1.1.15
   L-Aspartate + H+ => CO2 + beta-Alanine  (cytosol)
   Genes: AUW17_RS11575

3. 3-aminopropanal:NAD+ oxidoreductase, EC 1.2.1.-, 1.2.1.19, 1.2.1.3
   NADH + 2 H+ + beta-Alanine <=> H2O + NAD + 3-Aminopropanal  (cytosol)
   Genes: AUW17_RS01310

4. (R)-Pantoate:beta-alanine ligase (AMP-forming), EC 6.3.2.1
   ATP + beta-Alanine + Pantoate => PPi + AMP + 2 H+ + PAN  (cytosol)
   Genes: AUW17_RS11580

Subsystem: beta-Alanine metabolism